# De Novo Triacylglycerol Biosynthesis TG(14:0/15:0/22:5(4Z,7Z,10Z,13Z,16Z)) (SMP0087994, PW089013)

Organism: Rattus norvegicus
Category: Metabolic

## Summary
A triglyceride (TG, triacylglycerol, TAG, or triacylglyceride) is an ester derived from glycerol and three fatty acids. Triglycerides are the main constituents of body fat in humans and other animals, as well as vegetable fat. They are also present in the blood to enable the bidirectional transference of adipose fat and blood glucose from the liver, and are a major component of human skin oils (Wikipedia). De novo biosynthesis of triglycerides is also known as the phosphatidic acid pathway, and it is mainly associated with the liver and adipose tissue. All membrane-localized enzymes are coloured dark green in the image. First, dihydroxyacetone phosphate (or glycerone phosphate) from glycolysis is used by the cytosolic enzyme glycerol-3-phosphate dehydrogenase [NAD(+)] to synthesize sn-glycerol 3-phosphate. Second, the mitochondrial outer membrane enzyme glycerol-3-phosphate acyltransferase esterifies an acyl-group to the sn-1 position of sn-glycerol 3-phosphate to form 1-acyl-sn-glycerol 3-phosphate (lysophosphatidic acid or LPA). The next three steps are localized to the endoplasmic reticulum membrane. The enzyme 1-acyl-sn-glycerol-3-phosphate acyltransferase converts LPA into phosphatidic acid (1,2-diacyl-sn-glycerol 3-phosphate) by esterifying an acyl-group to the sn-2 position of the glycerol backbone. Next, magnesium-dependent phosphatidate phosphatase catalyzes the conversion of phosphatidic acid into diacylglycerol. Last, the enzyme diacylglycerol O-acyltransferase synthesizes triacylglycerol from diacylglycerol and a fatty acyl-CoA.

## Reactions
1. NADH + Dihydroxyacetone phosphate + Hydrogen Ion => NAD + Glycerol 3-phosphate; catalyst: Glycerol-3-phosphate dehydrogenase [NAD(+)], cytoplasmic (Gpd1l)
2. Tetradecanoyl-CoA + Glycerol 3-phosphate => Coenzyme A + LPA(14:0/0:0); catalyst: Glycerol-3-phosphate acyltransferase 2, mitochondrial (Gpat2)
3. Transport: LPA(14:0/0:0) [Mitochondrial Outer Membrane] => LPA(14:0/0:0) [Endoplasmic Reticulum Membrane]
4. Pentadecanoyl-CoA + LPA(14:0/0:0) => Coenzyme A + PA(14:0/15:0); catalyst: 1-acylglycerol-3-phosphate O-acyltransferase 1
5. Water + PA(14:0/15:0) => DG(14:0/15:0/0:0) + Phosphate; catalyst: Lipin 2
6. Osbondoyl-CoA + DG(14:0/15:0/0:0) => Coenzyme A + TG(14:0/15:0/22:5(4Z,7Z,10Z,13Z,16Z)); catalyst: Diacylglycerol O-acyltransferase (Dgat1)

## Linked pathways
Glycolysis via Dihydroxyacetone phosphate

## Proteins
Glycerol-3-phosphate dehydrogenase [NAD(+)] (Gpd1l, D3ZAP9); Glycerol-3-phosphate acyltransferase 2, mitochondrial (Gpat2, D3ZI76); 1-acylglycerol-3-phosphate O-acyltransferase 1; Lipin 2; Diacylglycerol O-acyltransferase 1 (Dgat1, Q9ERM3)

## Metabolites
Coenzyme A; DG(14:0/15:0/0:0); Dihydroxyacetone phosphate; Glycerol 3-phosphate; Hydrogen Ion; LPA(14:0/0:0); NAD; NADH; Osbondoyl-CoA; PA(14:0/15:0); Pentadecanoyl-CoA; Phosphate; TG(14:0/15:0/22:5(4Z,7Z,10Z,13Z,16Z)); Tetradecanoyl-CoA; Water